One subsystem of AGORA 1.03 Streptococcus cristatus ATCC 51100, a genome-scale metabolic model of Streptococcus cristatus ATCC 51100: 8 reactions and 4 genes.

- Acetyl-CoA + Butanoyl-CoA <-> 3-Oxohexanoyl-CoA + CoA in the cytosol. acetyl-CoA C-acyltransferase (butanoyl-CoA) (r) (EC 2.3.1.16, 2.3.1.9), encoded by g.3631.peg.968 or g.3631.peg.968.
- Acetyl-CoA + Hexanoyl-CoA (n-C6:0CoA) <-> 3-Oxooctanoyl-CoA + CoA in the cytosol. acetyl-CoA C-acyltransferase (hexanoyl-CoA) (r) (EC 2.3.1.9), encoded by g.3631.peg.968.
- Acetyl-CoA + Octanoyl-CoA (n-C8:0CoA) <-> 3-Oxodecanoyl-CoA + CoA in the cytosol. acetyl-CoA C-acyltransferase (octanoyl-CoA) (r) (EC 2.3.1.16, 2.3.1.9), encoded by g.3631.peg.968.
- Acetyl-CoA + Decanoyl-CoA (n-C10:0CoA) <-> 3-Oxododecanoyl-CoA + CoA in the cytosol. acetyl-CoA C-acyltransferase (decanoyl-CoA) (r) (EC 2.3.1.9), encoded by g.3631.peg.968.
- Acetyl-CoA + Dodecanoyl-CoA (n-C12:0CoA) <-> 3-Oxotetradecanoyl-CoA + CoA in the cytosol. acetyl-CoA C-acyltransferase (dodecanoyl-CoA) (r) (EC 2.3.1.16, 2.3.1.9), encoded by g.3631.peg.968.
- Acetyl-CoA + Tetradecanoyl-CoA (n-C14:0CoA) <-> 3-oxopalmitoyl-CoA(4-) + CoA in the cytosol. acetyl-CoA C-acyltransferase (tetradecanoyl-CoA) (r) (EC 2.3.1.155, 2.3.1.16, 2.3.1.9), encoded by g.3631.peg.968.
- acyl carrier protein + Acetyl-CoA <-> Acetyl-ACP + CoA in the cytosol. Acetyl Coenzyme A Acp Transacylase (EC 2.3.1.-, 2.3.1.179, 2.3.1.180), encoded by g.3631.peg.1668 and g.3631.peg.1602.
- acyl carrier protein + Malonyl-CoA <-> CoA + Malonyl-[acyl-carrier protein] in the cytosol. Malonyl Coenzyme A-Acp Transacylase (EC 2.3.1.-, 2.3.1.0, 2.3.1.39), encoded by g.3631.peg.1826.

Subsystem: Fatty acid oxidation